One subsystem of Enterobacter-Hormaechei (paromita98/RECONSTRUCTION-OF-GENOME-SCALE-METABOLIC-MODEL), a genome-scale metabolic model of Enterobacter hormaechei: 10 reactions and 9 genes.

- 5-10-Methylenetetrahydrofolate + dUMP → Dihydrofolate + dTMP in the cytosol. 5,10-Methylenetetrahydrofolate:dUMP C-methyltransferase (EC 2.1.1.45), encoded by NZ_CP035385_1_3764531_3763740.
- 5-10-Methylenetetrahydrofolate + dUMP + FMNH2 ⇌ H+ + FMN + Tetrahydrofolate + dTMP in the cytosol. TMDSf (EC 2.1.1.45), encoded by NZ_CP035385_1_3764531_3763740.
- NAD + Tetrahydrofolate ⇌ H+ + NADH + Dihydrofolate in the cytosol. 5,6,7,8-Tetrahydrofolate:NAD+ oxidoreductase (EC 1.5.1.3, 1.5.1.4), encoded by NZ_CP035385_1_1120066_1118696 or NZ_CP035385_1_1288681_1290621 or NZ_CP035385_1_1718915_1720207 or NZ_CP035385_1_2054671_2053256 or NZ_CP035385_1_3471385_3472797 or NZ_CP035385_1_3713261_3711744 or NZ_CP035385_1_4196399_4197763.
- NADP + Tetrahydrofolate ⇌ H+ + NADPH + Dihydrofolate in the cytosol. 5,6,7,8-Tetrahydrofolate:NADP+ oxidoreductase (EC 1.5.1.3, 1.5.1.4), encoded by NZ_CP035385_1_1120066_1118696 or NZ_CP035385_1_1288681_1290621 or NZ_CP035385_1_1718915_1720207 or NZ_CP035385_1_2054671_2053256 or NZ_CP035385_1_3471385_3472797 or NZ_CP035385_1_3713261_3711744 or NZ_CP035385_1_4196399_4197763.
- NAD + Dihydrofolate ⇌ H+ + NADH + Folate in the cytosol. Dihydrofolate:NAD+ oxidoreductase (EC 1.5.1.3, 1.5.1.4), encoded by NZ_CP035385_1_1120066_1118696 or NZ_CP035385_1_1288681_1290621 or NZ_CP035385_1_1718915_1720207 or NZ_CP035385_1_2054671_2053256 or NZ_CP035385_1_3471385_3472797 or NZ_CP035385_1_3713261_3711744 or NZ_CP035385_1_4196399_4197763.
- H+ + NADPH + Folate → NADP + Dihydrofolate in the cytosol. Dihydrofolate:NADP+ oxidoreductase (EC 1.5.1.3, 1.5.1.4), encoded by NZ_CP035385_1_1120066_1118696 or NZ_CP035385_1_1288681_1290621 or NZ_CP035385_1_1718915_1720207 or NZ_CP035385_1_2054671_2053256 or NZ_CP035385_1_3471385_3472797 or NZ_CP035385_1_3713261_3711744 or NZ_CP035385_1_4196399_4197763.
- 2 H+ + 2 NADPH + Folate → 2 NADP + Tetrahydrofolate in the cytosol. 5,6,7,8-tetrahydrofolate:NADP+ oxidoreductase (EC 1.5.1.3, 1.5.1.4), encoded by NZ_CP035385_1_1120066_1118696 or NZ_CP035385_1_1288681_1290621 or NZ_CP035385_1_1718915_1720207 or NZ_CP035385_1_2054671_2053256 or NZ_CP035385_1_3471385_3472797 or NZ_CP035385_1_3713261_3711744 or NZ_CP035385_1_4196399_4197763.
- H2O + Glycine + 5-10-Methylenetetrahydrofolate ⇌ L-Serine + Tetrahydrofolate in the cytosol. 5,10-Methylenetetrahydrofolate:glycine hydroxymethyltransferase (EC 2.1.2.1), encoded by NZ_CP035385_1_3491802_3490555.
- L-Serine + H4MPT → H2O + Glycine + 5,10-Methylenetetrahydromethanopterin in the cytosol. 5,10-methylenetetrahydromethanopterin:glycine hydroxymethyltransferase (EC 2.1.2.1), encoded by NZ_CP035385_1_3491802_3490555.
- 2 H+ + 2 NADH + Folate → 2 NAD + Tetrahydrofolate in the cytosol. 5,6,7,8-Tetrahydrofolate:NAD+ oxidoreductase (EC 1.5.1.3, 1.5.1.4), encoded by NZ_CP035385_1_1120066_1118696 or NZ_CP035385_1_1288681_1290621 or NZ_CP035385_1_1718915_1720207 or NZ_CP035385_1_2054671_2053256 or NZ_CP035385_1_3471385_3472797 or NZ_CP035385_1_3713261_3711744 or NZ_CP035385_1_4196399_4197763.

Genes: NZ_CP035385_1_1120066_1118696, NZ_CP035385_1_1288681_1290621, NZ_CP035385_1_1718915_1720207, NZ_CP035385_1_2054671_2053256, NZ_CP035385_1_3471385_3472797, NZ_CP035385_1_3713261_3711744, NZ_CP035385_1_4196399_4197763, NZ_CP035385_1_3491802_3490555, NZ_CP035385_1_3764531_3763740

Subsystem: dTMP de novo biosynthesis (mitochondrial)